# Propanoate metabolism - Tolypothrix sp. PCC 7712
KEGG pathway toz00640
Organism: Tolypothrix sp. PCC 7712 (Prokaryotes > Bacteria > Cyanobacteriota > Tolypothrix)
Genes are placed on KEGG's reference pathway by orthology. The organism may not use every step.
Class: Metabolism > Carbohydrate metabolism

Reactions:
  3-Oxopropanoate => Acetyl-CoA. 3-Oxopropanoate + CoA + NAD+ <=> Acetyl-CoA + CO2 + NADH + H+ (R00705, EC 1.2.1.18, 1.2.1.27). Catalysed by malonate-semialdehyde dehydrogenase (acetylating) / methylmalonate-semialdehyde dehydrogenase: HGR01_24605.
  3-Oxopropanoate => Acetyl-CoA. 3-Oxopropanoate + CoA + NADP+ <=> Acetyl-CoA + CO2 + NADPH + H+ (R00706, EC 1.2.1.18). Catalysed by malonate-semialdehyde dehydrogenase (acetylating) / methylmalonate-semialdehyde dehydrogenase: HGR01_24605.
  Oxaloacetate + Propanoyl-CoA <=> 2-Methylcitrate. 2-Methylcitrate + CoA <=> Propanoyl-CoA + Oxaloacetate + H2O (R00931, EC 2.3.3.5). Catalysed by 2-methylcitrate synthase: HGR01_27745.
  (Z)-But-2-ene-1,2,3-tricarboxylate <=> (2S,3R)-3-Hydroxybutane-1,2,3-tricarboxylate. (2S,3R)-3-Hydroxybutane-1,2,3-tricarboxylate <=> (Z)-But-2-ene-1,2,3-tricarboxylate + H2O (R04425, EC 4.2.1.99). Catalysed by aconitate hydratase 2 / 2-methylisocitrate dehydratase: acnB (HGR01_12535).
  Propanoyl-CoA <=> Propionyladenylate. Propionyladenylate + CoA <=> AMP + Propanoyl-CoA (R00926, EC 6.2.1.1). Catalysed by acetyl-CoA synthetase: acs (HGR01_08850).
  Propionyladenylate <=> Propanoate. ATP + Propanoate <=> Diphosphate + Propionyladenylate (R01354, EC 6.2.1.1). Catalysed by acetyl-CoA synthetase: acs.
  Enzyme N6-(dihydrolipoyl)lysine => Enzyme N6-(lipoyl)lysine. Enzyme N6-(dihydrolipoyl)lysine + NAD+ <=> Enzyme N6-(lipoyl)lysine + NADH + H+ (R07618, EC 1.8.1.4). Catalysed by dihydrolipoyl dehydrogenase: lpdA (HGR01_33030).
  Propanoate <=> Propanoyl phosphate. ATP + Propanoate <=> ADP + Propanoyl phosphate (R01353, EC 2.7.2.1). Catalysed by acetate kinase: HGR01_22540.
  beta-Alanine <=> 3-Oxopropanoate. beta-Alanine + 2-Oxoglutarate <=> 3-Oxopropanoate + L-Glutamate (R00908, EC 2.6.1.19). Catalysed by 4-aminobutyrate aminotransferase: HGR01_19325.
  Acetyl-CoA => Malonyl-CoA. ATP + Acetyl-CoA + HCO3- <=> ADP + Orthophosphate + Malonyl-CoA (R00742, EC 6.4.1.2). Catalysed by acetyl-CoA carboxylase, biotin carboxylase subunit: accC (HGR01_15040); acetyl-CoA carboxylase carboxyl transferase subunit alpha: HGR01_07690; acetyl-CoA carboxylase carboxyl transferase subunit beta: HGR01_10925; acetyl-CoA carboxylase biotin carboxyl carrier protein: accB (HGR01_25990).
  (S)-Methylmalonate semialdehyde => Propanoyl-CoA. (S)-Methylmalonate semialdehyde + CoA + NAD+ <=> Propanoyl-CoA + CO2 + NADH + H+ (R00935, EC 1.2.1.27). Catalysed by malonate-semialdehyde dehydrogenase (acetylating) / methylmalonate-semialdehyde dehydrogenase: HGR01_24605.
  Succinate <=> Succinyl-CoA. ATP + Succinate + CoA <=> ADP + Orthophosphate + Succinyl-CoA (R00405, EC 6.2.1.5). Catalysed by succinyl-CoA synthetase alpha subunit: HGR01_23955; succinyl-CoA synthetase beta subunit: HGR01_23950.
